Path2Models BMID000000140724: Terpenoid backbone biosynthesis
Organism: Bacillus amyloliquefaciens subsp. plantarum CAU B946
17 reactions and 14 genes.
The model assigns no subsystems; reactions are grouped by the KEGG pathway of their KEGG reaction, so a group may be only a fragment of its pathway. Arrows are two-way because the pipeline did not curate directions.

1. Acetyl-CoA:acetyl-CoA C-acetyltransferase (MNXR341_i), EC 2.3.1.16, 2.3.1.9
   CoA + acetoacetyl-CoA(4-) ⇌ 2 acetyl-CoA(4-)  (intracellular)
   Genes: BACAU_1013 or BACAU_2258

2. 1-Deoxy-D-xylulose-5-phosphate pyruvate-lyase (carboxylating) (MNXR1819_i), EC 2.2.1.7
   H(+) + pyruvate + D-glyceraldehyde 3-phosphate ⇌ CO(2) + 1-deoxy-D-xylulose 5-phosphate(2-)  (intracellular)
   Genes: BACAU_2273

3. 1-Deoxy-D-xylulose-5-phosphate isomeroreductase (MNXR1818_i), EC 1.1.1.267
   H(+) + NADPH + 1-deoxy-D-xylulose 5-phosphate(2-) ⇌ 2-C-methyl-D-erythritol 4-phosphate(2-) + NADP(+)  (intracellular)
   Genes: BACAU_1610

4. CTP: 2-C-Methyl-D-erythritol 4-phosphate cytidylyltransferase (MNXR3483_i), EC 2.7.7.60
   H(+) + diphosphate(3-) + 4-CDP-2-C-methyl-D-erythritol(2-) ⇌ H(+) + 2-C-methyl-D-erythritol 4-phosphate(2-) + CTP(3-)  (intracellular)
   Genes: BACAU_0090

5. dimethyallyl diphosphate:NADP+ oxidoreductase (MNXR57608_i), EC 1.17.1.2
   Dimethylallyl diphosphate + H2O + NADP(+) ⇌ H(+) + NADPH + 1-hydroxy-2-methyl-2-(E)-butenyl 4-diphosphate  (intracellular)
   Genes: BACAU_2359

6. (E)-4-hydroxy-3-methylbut-2-en-1-yl-diphosphate:oxidized ferredoxin oxidoreductase (hydrating) (MNXR57061_i), EC 1.17.7.1
   H(+) + 2-C-methyl-D-erythritol 2,4-cyclic diphosphate(2-) + 2 reduced ferredoxin ⇌ 2 oxidized ferredoxin + H2O + 1-hydroxy-2-methyl-2-(E)-butenyl 4-diphosphate  (intracellular)
   Genes: BACAU_2349

7. R08210 (MNXR55241_i), EC 1.17.1.2
   Dimethylallyl diphosphate + H2O + NAD(+) ⇌ H(+) + NADH(2-) + 1-hydroxy-2-methyl-2-(E)-butenyl 4-diphosphate  (intracellular)
   Genes: BACAU_2359

8. isopentenyl-diphosphate:NAD(P)+ oxidoreductase (MNXR57060_i), EC 1.17.1.2
   H2O + NADP(+) + Isopentenyl diphosphate ⇌ H(+) + NADPH + 1-hydroxy-2-methyl-2-(E)-butenyl 4-diphosphate  (intracellular)
   Genes: BACAU_2359

9. isopentenyl-diphosphate:NAD+ oxidoreductase (MNXR55660_i), EC 1.17.1.2
   H2O + NAD(+) + Isopentenyl diphosphate ⇌ H(+) + NADH(2-) + 1-hydroxy-2-methyl-2-(E)-butenyl 4-diphosphate  (intracellular)
   Genes: BACAU_2359

10. ATP:4-(Cytidine 5'-diphospho)-2-C-methyl-D-erythritol 2-phosphotransferase (MNXR1102_i), EC 2.7.1.148
   H(+) + 4-CDP-2-C-methyl-D-erythritol 2-phosphate + ADP ⇌ 4-CDP-2-C-methyl-D-erythritol(2-) + ATP  (intracellular)
   Genes: BACAU_0047

11. 2-Phospho-4-(cytidine 5'-diphospho)-2-C-methyl-D-erythritol CMP-lyase (cyclizing) (MNXR3474_i), EC 4.6.1.12
   4-CDP-2-C-methyl-D-erythritol 2-phosphate ⇌ 2-C-methyl-D-erythritol 2,4-cyclic diphosphate(2-) + CMP  (intracellular)
   Genes: BACAU_0091

12. Isopentenyl-diphosphate delta3-delta2-isomerase (MNXR55657_i), EC 5.3.3.2
   Dimethylallyl diphosphate ⇌ Isopentenyl diphosphate  (intracellular)
   Genes: BACAU_2111

13. GPPSYN-RXN (MNXR55238_i), EC 2.5.1.1, 2.5.1.10, 2.5.1.29
   Dimethylallyl diphosphate + Isopentenyl diphosphate ⇌ Geranyl diphosphate + diphosphate(3-)  (intracellular)
   Genes: BACAU_2274

14. Geranyl-diphosphate:isopentenyl-diphosphate geranyltrans-transferase (MNXR55607_i), EC 2.5.1.1, 2.5.1.10, 2.5.1.29
   Geranyl diphosphate + Isopentenyl diphosphate ⇌ diphosphate(3-) + Farnesyl diphosphate  (intracellular)
   Genes: BACAU_2274

15. (2E,6E)-farnesyl-diphosphate:isopentenyl-diphosphate cistransferase (adding 8 isopentenyl units) (MNXR55990_i), EC 2.5.1.31
   Farnesyl diphosphate + 8 Isopentenyl diphosphate ⇌ 8 diphosphate(3-) + Undecaprenyl diphosphate  (intracellular)
   Genes: BACAU_1608

16. trans,trans-Farnesyl-diphosphate:isopentenyl-diphosphate farnesyltranstransferase (MNXR55435_i), EC 2.5.1.29
   Farnesyl diphosphate + Isopentenyl diphosphate ⇌ diphosphate(3-) + Geranylgeranyl diphosphate  (intracellular)
   Genes: BACAU_2274

17. (2E,6E)-farnesyl-diphosphate:isopentenyl-diphosphate farnesyltranstransferase (adding 4 isopentenyl units) (MNXR57009_i), EC 2.5.1.30
   Farnesyl diphosphate + 4 Isopentenyl diphosphate ⇌ 4 diphosphate(3-) + all-trans-Heptaprenyl diphosphate  (intracellular)
   Genes: BACAU_2098 or BACAU_2100